Glycine and Serine Metabolism in an organism or community that the file does not name
Subsystem of B2M17 (sirno/niche_expansion_data), a genome-scale metabolic model of an organism or community that the file does not name. It holds 8 reactions and 8 genes.
The model file names no subsystems; reactions are grouped by the subsystem or pathway that their identifiers have in BiGG, VMH, KEGG or MetaCyc, so a group may be only a fragment of its pathway.

reaction | equation | compartment | EC | gene rule | PMID
DSERDHr: D-serine dehydrogenase | NADP+ + D-Serine <=> 2-Aminomalonate semialdehyde + H+ + NADPH | cytosol | - | SEED_fig_6666666_304719_peg_471 | -
LSERDHr: L-serine dehydrogenase | NADP+ + L-Serine <=> 2-Aminomalonate semialdehyde + H+ + NADPH | cytosol | 1.1.1.276 | SEED_fig_6666666_304719_peg_471 | -
GHMT2r: Glycine hydroxymethyltransferase, reversible | L-Serine + 5,6,7,8-Tetrahydrofolate <=> Glycine + H2O + 5,10-Methylenetetrahydrofolate | cytosol | 2.1.2.1 | SEED_fig_6666666_304719_peg_2564 | -
GLYAT: Glycine C-acetyltransferase | Acetyl-CoA + Glycine <=> L-2-Amino-3-oxobutanoate + CoA | cytosol | 2.3.1.37 | SEED_fig_6666666_304719_peg_3257 | -
PGCD: Phosphoglycerate dehydrogenase | 3-Phospho-D-glycerate + NAD+ => 3-Phosphohydroxypyruvate + H+ + NADH | cytosol | 1.1.1.95 | SEED_fig_6666666_304719_peg_2660 or SEED_fig_6666666_304719_peg_2866 or SEED_fig_6666666_304719_peg_2984 | -
PSERT: Phosphoserine transaminase | 3-Phosphohydroxypyruvate + L-Glutamate => 2-Oxoglutarate + O-Phospho-L-serine | cytosol | 2.6.1.52 | SEED_fig_6666666_304719_peg_2659 | -
SERD_D: D-serine deaminase | D-Serine => Ammonium + Pyruvate | cytosol | 4.3.1.18 | SEED_fig_6666666_304719_peg_79 | -
SERD_L: L-serine deaminase | L-Serine => Ammonium + Pyruvate | cytosol | 4.3.1.19 | SEED_fig_6666666_304719_peg_79 | -